Pathway: Biosynthesis of nucleotide sugars - Reinekea forsetii
KEGG pathway rfo01250
Organism: Reinekea forsetii (Prokaryotes > Bacteria > other Gammaproteobacteria > Reinekea)
Genes are placed on KEGG's reference pathway by orthology. The organism may not use every step.
Class: Pathway map

[UDP-MurNAc biosynthesis, Fru-6P => UDP-MurNAc (module M00995, complete in this genome)]
(1) D-Fructose 6-phosphate => D-Glucosamine 6-phosphate. L-Glutamine + D-Fructose 6-phosphate <=> L-Glutamate + D-Glucosamine 6-phosphate (R00768, EC 2.6.1.16). Catalysed by glutamine---fructose-6-phosphate transaminase (isomerizing): glmS (REIFOR_00272).
(2) D-Glucosamine 6-phosphate => alpha-D-Glucosamine 1-phosphate. alpha-D-Glucosamine 1-phosphate <=> D-Glucosamine 6-phosphate (R02060, EC 5.4.2.10). Catalysed by phosphoglucosamine mutase: glmM (REIFOR_00475).
(3) alpha-D-Glucosamine 1-phosphate => N-Acetyl-alpha-D-glucosamine 1-phosphate. Acetyl-CoA + alpha-D-Glucosamine 1-phosphate <=> CoA + N-Acetyl-alpha-D-glucosamine 1-phosphate (R05332, EC 2.3.1.157). Catalysed by bifunctional UDP-N-acetylglucosamine pyrophosphorylase / glucosamine-1-phosphate N-acetyltransferase: glmU (REIFOR_00271).
(4) N-Acetyl-alpha-D-glucosamine 1-phosphate => UDP-N-acetyl-alpha-D-glucosamine. UTP + N-Acetyl-alpha-D-glucosamine 1-phosphate <=> Diphosphate + UDP-N-acetyl-alpha-D-glucosamine (R00416, EC 2.7.7.23). Catalysed by bifunctional UDP-N-acetylglucosamine pyrophosphorylase / glucosamine-1-phosphate N-acetyltransferase: glmU.
(5) UDP-N-acetyl-alpha-D-glucosamine => UDP-N-acetyl-3-(1-carboxyvinyl)-D-glucosamine. Phosphoenolpyruvate + UDP-N-acetyl-alpha-D-glucosamine <=> UDP-N-acetyl-3-(1-carboxyvinyl)-D-glucosamine + Orthophosphate (R00660, EC 2.5.1.7). Catalysed by UDP-N-acetylglucosamine 1-carboxyvinyltransferase: REIFOR_02382.
(6) UDP-N-acetyl-3-(1-carboxyvinyl)-D-glucosamine => UDP-N-acetylmuramate. UDP-N-acetylmuramate + NAD+ <=> UDP-N-acetyl-3-(1-carboxyvinyl)-D-glucosamine + NADH + H+ (R03191, EC 1.3.1.98). Catalysed by UDP-N-acetylmuramate dehydrogenase: REIFOR_01650. Alternatively: UDP-N-acetylmuramate + NADP+ <=> UDP-N-acetyl-3-(1-carboxyvinyl)-D-glucosamine + NADPH + H+ (R03192, EC 1.3.1.98). Catalysed by UDP-N-acetylmuramate dehydrogenase: REIFOR_01650.

[CMP-KDO biosynthesis, ribulose-5P => CMP-KDO (module M00063, complete in this genome)]
(1) D-Ribulose 5-phosphate => D-Arabinose 5-phosphate. D-Arabinose 5-phosphate <=> D-Ribulose 5-phosphate (R01530, EC 5.3.1.13). Catalysed by arabinose-5-phosphate isomerase: REIFOR_02386.
(2) D-Arabinose 5-phosphate => 3-Deoxy-D-manno-octulosonate 8-phosphate. 3-Deoxy-D-manno-octulosonate 8-phosphate + Orthophosphate <=> Phosphoenolpyruvate + D-Arabinose 5-phosphate + H2O (R03254, EC 2.5.1.55). Catalysed by 2-dehydro-3-deoxyphosphooctonate aldolase (KDO 8-P synthase): REIFOR_01661.
(3) 3-Deoxy-D-manno-octulosonate 8-phosphate => 3-Deoxy-D-manno-octulosonate. 3-Deoxy-D-manno-octulosonate 8-phosphate + H2O <=> 3-Deoxy-D-manno-octulosonate + Orthophosphate (R03350, EC 3.1.3.45). Catalysed by 3-deoxy-D-manno-octulosonate 8-phosphate phosphatase (KDO 8-P phosphatase): REIFOR_01662.
(4) 3-Deoxy-D-manno-octulosonate => CMP-3-deoxy-D-manno-octulosonate. CTP + 3-Deoxy-D-manno-octulosonate <=> Diphosphate + CMP-3-deoxy-D-manno-octulosonate (R03351, EC 2.7.7.38). Catalysed by 3-deoxy-manno-octulosonate cytidylyltransferase (CMP-KDO synthetase): REIFOR_01651.

[dTDP-L-Rha biosynthesis, Glc-1P => dTDP-L-Rha (module M00793, complete in this genome)]
(1) D-Glucose 1-phosphate => dTDP-glucose. dTTP + D-Glucose 1-phosphate <=> Diphosphate + dTDP-glucose (R02328, EC 2.7.7.24). Catalysed by glucose-1-phosphate thymidylyltransferase: REIFOR_00776.
(2) dTDP-glucose => dTDP-4-oxo-6-deoxy-D-glucose. dTDP-glucose <=> dTDP-4-oxo-6-deoxy-D-glucose + H2O (R06513, EC 4.2.1.46). Catalysed by dTDP-glucose 4,6-dehydratase: REIFOR_00775.
(3) dTDP-4-oxo-6-deoxy-D-glucose <=> dTDP-4-dehydro-beta-L-rhamnose (R06514, EC 5.1.3.13). Catalysed by dTDP-4-dehydrorhamnose 3,5-epimerase: REIFOR_00777.
(4) dTDP-4-dehydro-beta-L-rhamnose => dTDP-L-rhamnose. dTDP-L-rhamnose + NADP+ <=> dTDP-4-dehydro-beta-L-rhamnose + NADPH + H+ (R02777, EC 1.1.1.133). Catalysed by dTDP-4-dehydrorhamnose reductase: REIFOR_00778, REIFOR_02420.

[UDP-Gal biosynthesis, Gal => UDP-Gal (module M00554, complete in this genome)]
(1) alpha-D-Galactose => alpha-D-Galactose 1-phosphate. ATP + alpha-D-Galactose <=> ADP + alpha-D-Galactose 1-phosphate (R01092, EC 2.7.1.6). Catalysed by galactokinase: REIFOR_02114.
(2) alpha-D-Galactose 1-phosphate => UDP-alpha-D-galactose. UDP-glucose + alpha-D-Galactose 1-phosphate <=> D-Glucose 1-phosphate + UDP-alpha-D-galactose (R00955, EC 2.7.7.12). Catalysed by UDPglucose--hexose-1-phosphate uridylyltransferase: REIFOR_02113.

[UDP-GlcA/GalA biosynthesis, UDP-Glc => UDP-GlcA => UDP-GalA (module M00999, complete in this genome)]
(1) UDP-glucose => UDP-glucuronate. UDP-glucose + H2O + 2 NAD+ <=> UDP-glucuronate + 2 NADH + 2 H+ (R00286, EC 1.1.1.22). Catalysed by UDPglucose 6-dehydrogenase: REIFOR_01446.
(2) UDP-glucuronate <=> UDP-D-galacturonate (R01385, EC 5.1.3.6). Catalysed by UDP-glucuronate 4-epimerase: REIFOR_01443.

[UDP-Glc biosynthesis, Glc => UDP-Glc (module M00549, partly present)]
(1) alpha-D-Glucose => alpha-D-Glucose 6-phosphate. ATP + alpha-D-Glucose <=> ADP + alpha-D-Glucose 6-phosphate (R01786, EC 2.7.1.2). Catalysed by glucokinase: REIFOR_02277.
(2) alpha-D-Glucose 6-phosphate => D-Glucose 1-phosphate. Reaction R00959. No gene is listed for this step.
(3) D-Glucose 1-phosphate => UDP-glucose. UTP + D-Glucose 1-phosphate <=> Diphosphate + UDP-glucose (R00289, EC 2.7.7.9). Catalysed by UTP--glucose-1-phosphate uridylyltransferase: REIFOR_02285.

[UDP-GalNAcA biosynthesis, UDP-GlcNAc => UDP-GalNAcA (module M01036, partly present)]
(1) UDP-N-acetyl-alpha-D-glucosamine => UDP-N-acetyl-2-amino-2-deoxy-D-glucuronate. UDP-N-acetyl-alpha-D-glucosamine + 2 NAD+ + H2O <=> UDP-N-acetyl-2-amino-2-deoxy-D-glucuronate + 2 NADH + 2 H+ (R00421, EC 1.1.1.136). Catalysed by UDP-N-acetyl-D-glucosamine/UDP-N-acetyl-D-galactosamine dehydrogenase: REIFOR_00241.
(2) UDP-N-acetyl-2-amino-2-deoxy-D-glucuronate <=> UDP-N-acetyl-D-galactosaminuronic acid. Reaction R08706. No gene is listed for this step.
(3) From the substrate of step 1: UDP-N-acetyl-alpha-D-glucosamine <=> UDP-N-acetyl-D-galactosamine. Reaction R00418. No gene is listed for this step.
(4) UDP-N-acetyl-D-galactosamine => UDP-N-acetyl-D-galactosaminuronic acid. UDP-N-acetyl-D-galactosamine + 2 NAD+ + H2O <=> UDP-N-acetyl-D-galactosaminuronic acid + 2 NADH + 2 H+ (R06894, EC 1.1.1.-). Catalysed by UDP-N-acetyl-D-glucosamine/UDP-N-acetyl-D-galactosamine dehydrogenase: REIFOR_00241.

[Further reactions]
  UDP-N-acetyl-alpha-D-glucosamine => UDP-2-acetamido-2,6-dideoxy-beta-L-arabino-hexos-4-ulose. UDP-N-acetyl-alpha-D-glucosamine <=> UDP-2-acetamido-2,6-dideoxy-beta-L-arabino-hexos-4-ulose + H2O (R09697, EC 4.2.1.115). Catalysed by UDP-N-acetylglucosamine 4,6-dehydratase: REIFOR_01449.
  UDP-N-acetyl-alpha-D-glucosamine => UDP-2-acetamido-4-dehydro-2,6-dideoxyglucose. UDP-N-acetyl-alpha-D-glucosamine <=> UDP-2-acetamido-4-dehydro-2,6-dideoxyglucose + H2O (R10266, EC 4.2.1.135). Catalysed by UDP-N-acetylglucosamine 4,6-dehydratase: REIFOR_01495.
  UDP-2,4-bis(acetamido)-2,4,6-trideoxy-beta-L-altropyranose => 2,4-Bis(acetamido)-2,4,6-trideoxy-beta-L-altropyranose. UDP-2,4-bis(acetamido)-2,4,6-trideoxy-beta-L-altropyranose + H2O <=> 2,4-Bis(acetamido)-2,4,6-trideoxy-beta-L-altropyranose + UDP (R09834, EC 3.6.1.57). Catalysed by UDP-2,4-diacetamido-2,4,6-trideoxy-beta-L-altropyranose hydrolase: REIFOR_01453.
  Sedoheptulose 7-phosphate <=> D-glycero-beta-D-manno-Heptose 7-phosphate (R05645, EC 5.3.1.28). Catalysed by D-sedoheptulose 7-phosphate isomerase: REIFOR_02685.
  CDP-4-dehydro-6-deoxy-D-glucose => CDP-4-dehydro-3,6-dideoxy-D-glucose. CDP-4-dehydro-3,6-dideoxy-D-glucose + NAD+ + H2O <=> CDP-4-dehydro-6-deoxy-D-glucose + NADH + H+ (R03391, EC 1.17.1.1). Catalysed by CDP-4-dehydro-6-deoxyglucose reductase, E3: REIFOR_02853.
  CDP-4-dehydro-6-deoxy-D-glucose => CDP-4-dehydro-3,6-dideoxy-D-glucose. CDP-4-dehydro-3,6-dideoxy-D-glucose + NADP+ + H2O <=> CDP-4-dehydro-6-deoxy-D-glucose + NADPH + H+ (R03392, EC 1.17.1.1). Catalysed by CDP-4-dehydro-6-deoxyglucose reductase, E3: REIFOR_02853.
  D-Mannose 6-phosphate <=> D-Mannose 1-phosphate (R01818, EC 5.4.2.8). Catalysed by phosphomannomutase: REIFOR_01492.
  Sedoheptulose 7-phosphate <=> D-glycero-alpha-D-manno-Heptose 7-phosphate (R09769, EC 5.3.1.28). Catalysed by D-sedoheptulose 7-phosphate isomerase: REIFOR_02685.
  UDP-glucose <=> UDP-alpha-D-galactose (R00291, EC 5.1.3.2). Catalysed by UDP-glucose 4-epimerase: REIFOR_02567.
  D-Glucose 1-phosphate => ADP-glucose. ATP + D-Glucose 1-phosphate <=> Diphosphate + ADP-glucose (R00948, EC 2.7.7.27). Catalysed by glucose-1-phosphate adenylyltransferase: REIFOR_01419.
  alpha-D-Glucose 6-phosphate <=> D-Fructose 6-phosphate (R13199, EC 5.3.1.9). Catalysed by glucose-6-phosphate isomerase: REIFOR_02606.
  D-Fructose => D-Fructose 6-phosphate. ATP + D-Fructose <=> ADP + D-Fructose 6-phosphate (R00760, EC 2.7.1.4). Catalysed by fructokinase: REIFOR_02995.

[Modules complete in this genome]
  CMP-KDO biosynthesis, ribulose-5P => CMP-KDO (M00063)
  UDP-Gal biosynthesis, Gal => UDP-Gal (M00554)
  dTDP-L-Rha biosynthesis, Glc-1P => dTDP-L-Rha (M00793)
  UDP-GlcNAc biosynthesis, prokaryotes, Fru-6P => UDP-GlcNAc (M00909)
  UDP-MurNAc biosynthesis, Fru-6P => UDP-MurNAc (M00995)
  UDP-GlcA/GalA biosynthesis, UDP-Glc => UDP-GlcA => UDP-GalA (M00999)
  UDP-QuiNAc biosynthesis, UDP-GlcNAc => UDP-QuiNAc (M01009)
